645464.3 (emmamglass/PATHGENN): Glyoxylate and dicarboxylate metabolism
Organism: Campylobacter jejuni subsp. jejuni M1
6 reactions and 16 genes.
The model file names no subsystems; reactions are grouped by the subsystem or pathway that their identifiers have in BiGG, VMH, KEGG or MetaCyc, so a group may be only a fragment of its pathway.
Gene identifiers with a prefix, such as cju:C8J_1303, appear to be sequence matches in KEGG and can belong to other species.

reaction | equation | compartment | EC | gene rule | PMID
rxn31381_c: CAT | 2 H2O2 -> 2 H2O + O2 | cytosol | 1.11.1.21, 1.11.1.6 | cju:C8J_1303 | -
rxn35247_c: Phosphoglycolate Phosphatase, Glyoxysomal | 2-Phosphoglycolate + H2O -> Phosphate + Glycolate | cytosol | 3.1.3.18 | cju:C8J_1176 or cju:C8J_1590 or cju:C8J_1382 | -
rxn34231_c: (S)-2-Hydroxy-Acid Oxidase | O2 + Glycolate -> H2O2 + Glyoxalate | cytosol | 1.1.3.15 | dao:Desac_0637 or dhd:Dhaf_0706 or cju:C8J_1156 or cju:C8J_0928 | -
rxn34300_c: Glycolate dehydrogenase (NAD) | NAD + Glycolate <-> NADH + Glyoxalate + H+ | cytosol | 1.1.1.26, 1.1.1.29, 1.1.99.14 | cjm:CJM1_0351 | -
rxn32194_c: Formyltetrahydrofolate Hydrolase | H2O + 10-Formyltetrahydrofolate <-> Formate + H+ + Tetrahydrofolate | cytosol | 3.5.1.10 | cjm:CJM1_0766 | -
rxn33328_c: Nad+ Oxidoreductase | Formate + NAD -> NADH + CO2 | cytosol | 1.17.1.9, 1.2.1.2 | cju:C8J_1412 or ars:ADJ73_15355 or chyo:CHH_1521 or cjv:MTVDSCj20_1476 or cje:Cj1510c or dml:Dmul_35960 | -